One subsystem of Path2Models BMID000000142760, a genome-scale metabolic model of Mycobacterium massiliense str. GO 06: 4 reactions and 2 genes.
The model assigns no subsystems; reactions are grouped by the KEGG pathway of their KEGG reaction, so a group may be only a fragment of its pathway. Arrows are two-way because the pipeline did not curate directions.

1. Donor:hydrogen-peroxide oxidoreductase, EC 1.11.1.21, 1.11.1.7
   4-hydroxycinnamyl alcohol ⇌ p-hydroxyphenyl lignin  (intracellular)
   Genes: MYCMA_1343

2. Donor:hydrogen-peroxide oxidoreductase, EC 1.11.1.21, 1.11.1.7
   coniferol ⇌ guaiacyl lignin  (intracellular)
   Genes: MYCMA_1343

3. Donor:hydrogen-peroxide oxidoreductase, EC 1.11.1.21, 1.11.1.7
   sinapyl alcohol ⇌ syringal lignin  (intracellular)
   Genes: MYCMA_1343

4. beta-D-Glucosyl-2-coumarinate glucohydrolase, EC 3.2.1.21
   H2O + cis-beta-D-glucosyl-2-hydroxycinnamate ⇌ cis-2-coumarate + D-glucopyranose  (intracellular)
   Genes: MYCMA_1752

Genes: MYCMA_1343, MYCMA_1752

Subsystem: Phenylpropanoid biosynthesis